Path2Models BMID000000141187: Alanine, aspartate and glutamate metabolism
Organism: Synechococcus sp. (strain CC9902)
25 reactions and 40 genes.
The model assigns no subsystems; reactions are grouped by the KEGG pathway of their KEGG reaction, so a group may be only a fragment of its pathway. Arrows are two-way because the pipeline did not curate directions.

1. 5-phosphoribosylamine:diphosphate phospho-alpha-D-ribosyltransferase (glutamate-amidating) (MNXR55597_i), EC 2.4.2.14
   H2O + L-glutamine zwitterion + 5-phosphoribosyl diphosphate ⇌ diphosphate(3-) + 5-phosphonato-D-ribosylaminium(1-) + L-glutamate  (intracellular)
   Genes: Syncc9902_0004 or MetaCyc_GJCI_4_MONOMER

2. hydrogen-carbonate:L-glutamine amido-ligase (ADP-forming, carbamate-phosphorylating) (MNXR33037_i), EC 6.3.5.5
   H2O + 2 ATP + L-glutamine zwitterion + bicarbonate ⇌ 2 H(+) + carbamoyl phosphate(2-) + 2 ADP + L-glutamate + phosphate  (intracellular)
   Genes: Syncc9902_0836 or Syncc9902_1307 or MetaCyc_GJCI_1450_MONOMER or MetaCyc_GJCI_1607_MONOMER or MetaCyc_GJCI_846_MONOMER or MetaCyc_GJCI_1320_MONOMER

3. carbamoyl-phosphate:L-aspartate carbamoyltransferase (MNXR856_i), EC 2.1.3.2
   H(+) + N-carbamoyl-L-aspartate(2-) + phosphate ⇌ carbamoyl phosphate(2-) + L-aspartate(1-)  (intracellular)
   Genes: Syncc9902_2051 or Syncc9902_2261 or MetaCyc_GJCI_2297_MONOMER or MetaCyc_GJCI_2085_MONOMER

4. IMP:L-aspartate ligase (GDP-forming) (MNXR54990_i), EC 6.3.4.4
   H(+) + IMP(2-) + L-aspartate(1-) + GTP ⇌ 2 H(+) + GDP(2-) + N(6)-(1,2-dicarboxylatoethyl)-AMP(4-) + phosphate  (intracellular)
   Genes: Syncc9902_1667 or MetaCyc_GJCI_1683_MONOMER

5. N6-(1,2-dicarboxyethyl)AMP AMP-lyase (fumarate-forming) (MNXR514_i), EC 4.3.2.2
   AMP + fumarate(2-) ⇌ N(6)-(1,2-dicarboxylatoethyl)-AMP(4-)  (intracellular)
   Genes: Syncc9902_0469 or MetaCyc_GJCI_476_MONOMER

6. N-Acetyl-L-aspartate amidohydrolase (MNXR3690_i), EC 3.5.1.15
   H2O + N-acetyl-L-aspartate(2-) ⇌ acetate + L-aspartate(1-)  (intracellular)
   Genes: Syncc9902_1819 or MetaCyc_GJCI_1838_MONOMER

7. L-aspartate:L-glutamine amido-ligase (AMP-forming) (MNXR33036_i), EC 6.3.5.4
   H2O + ATP + L-glutamine zwitterion + L-aspartate(1-) ⇌ H(+) + diphosphate(3-) + AMP + L-asparagine zwitterion + L-glutamate  (intracellular)
   Genes: Syncc9902_2260 or Syncc9902_0840 or Syncc9902_2132 or MetaCyc_GJCI_2296_MONOMER

8. L-Asparagine amidohydrolase (MNXR842_i), EC 3.5.1.1, 3.5.1.38, 3.5.5.4
   NH4(+) + L-aspartate(1-) ⇌ L-asparagine zwitterion + H2O  (intracellular)
   Genes: Syncc9902_0840 or Syncc9902_2132 or Syncc9902_2260 or MetaCyc_GJCI_877_MONOMER or MetaCyc_GJCI_2167_MONOMER

9. L-aspartate:ammonia ligase (AMP-forming) (MNXR844_i), EC 6.3.1.1, 6.3.5.4
   H(+) + diphosphate(3-) + AMP + L-asparagine zwitterion ⇌ NH4(+) + ATP + L-aspartate(1-)  (intracellular)
   Genes: Syncc9902_0840 or Syncc9902_2132 or Syncc9902_2260 or MetaCyc_GJCI_2296_MONOMER

10. L-Aspartic acid:oxygen oxidoreductase (deaminating) (MNXR863_i), EC 1.4.3.15, 1.4.3.16, 1.4.3.2
   H2O + dioxygen + L-aspartate(1-) ⇌ NH4(+) + hydrogen peroxide + oxaloacetate  (intracellular)
   Genes: Syncc9902_0355

11. L-Glutamate:ammonia ligase (ADP-forming) (MNXR32767_i), EC 6.3.1.2
   H(+) + L-glutamine zwitterion + ADP + phosphate ⇌ NH4(+) + ATP + L-glutamate  (intracellular)
   Genes: Syncc9902_1265 or MetaCyc_GJCI_1278_MONOMER

12. L-Aspartate:2-oxoglutarate aminotransferase (MNXR32641_i), EC 2.6.1.1
   oxaloacetate + L-glutamate ⇌ 2-oxoglutarate + L-aspartate(1-)  (intracellular)
   Genes: Syncc9902_1182 or MetaCyc_GJCI_1194_MONOMER

13. L-glutamate:NAD+ oxidoreductase (transaminating) (MNXR31608_i), EC 1.4.1.14
   H(+) + NADH(2-) + 2-oxoglutarate + L-glutamine zwitterion ⇌ NAD(+) + 2 L-glutamate  (intracellular)
   Genes: Syncc9902_1182 or Syncc9902_2260

14. L-glutamine:D-fructose-6-phosphate isomerase (deaminating) (MNXR37162_i), EC 2.6.1.16
   L-glutamine zwitterion + beta-D-fructofuranose 6-phosphate(2-) ⇌ 2-ammonio-2-deoxy-D-glucopyranose 6-phosphate(1-) + L-glutamate  (intracellular)
   Genes: Syncc9902_0172 or Syncc9902_0534 or MetaCyc_GJCI_174_MONOMER

15. L-Glutamine amidohydrolase (MNXR32746_i), EC 1.4.1.13, 1.4.7.1, 3.5.1.2, 3.5.1.38, 4.3.3.6, 6.3.5.4, 6.3.5.5
   H2O + L-glutamine zwitterion ⇌ NH4(+) + L-glutamate  (intracellular)
   Genes: Syncc9902_1265 or MetaCyc_GJCI_1450_MONOMER or MetaCyc_GJCI_1607_MONOMER or MetaCyc_GJCI_2296_MONOMER or MetaCyc_GJCI_846_MONOMER or MetaCyc_GJCI_1320_MONOMER or MetaCyc_GJCI_2049_MONOMER

16. L-Glutamate:NADP+ oxidoreductase (transaminating) (MNXR31609_i), EC 1.4.1.13
   H(+) + 2-oxoglutarate + L-glutamine zwitterion + NADPH ⇌ NADP(+) + 2 L-glutamate  (intracellular)
   Genes: Syncc9902_1182 or Syncc9902_2260 or MetaCyc_GJCI_2049_MONOMER

17. L-glutamate:NAD+ oxidoreductase (deaminating) (MNXR32818_i), EC 1.4.1.2, 1.4.1.3, 1.4.1.4
   H2O + NAD(+) + L-glutamate ⇌ H(+) + NADH(2-) + NH4(+) + 2-oxoglutarate  (intracellular)
   Genes: Syncc9902_1182

18. L-Glutamate:NADP+ oxidoreductase (deaminating) (MNXR33333_i), EC 1.4.1.13, 1.4.1.2, 1.4.1.3, 1.4.1.4
   H2O + NADP(+) + L-glutamate ⇌ H(+) + NH4(+) + 2-oxoglutarate + NADPH  (intracellular)
   Genes: Syncc9902_1182 or MetaCyc_GJCI_256_MONOMER or MetaCyc_GJCI_2049_MONOMER

19. L-Alanine:2-oxoglutarate aminotransferase (MNXR32635_i), EC 2.6.1.2
   pyruvate + L-glutamate ⇌ 2-oxoglutarate + L-alanine zwitterion  (intracellular)
   Genes: Syncc9902_1263 or Syncc9902_1182

20. L-Alanine:glyoxylate aminotransferase (MNXR574_i), EC 2.6.1.44
   pyruvate + glycine ⇌ L-alanine zwitterion + glyoxylate  (intracellular)
   Genes: Syncc9902_1263 or MetaCyc_GJCI_1276_MONOMER

21. L-Alanine:NAD+ oxidoreductase (deaminating) (MNXR621_i), EC 1.4.1.1
   H2O + L-alanine zwitterion + NAD(+) ⇌ H(+) + NADH(2-) + NH4(+) + pyruvate  (intracellular)
   Genes: Syncc9902_1263

22. Carbon-dioxide:ammonia ligase (ADP-forming,carbamate-phosphorylating) (MNXR6370_i), EC 6.3.4.16
   3 H(+) + carbamoyl phosphate(2-) + 2 ADP + phosphate ⇌ CO(2) + NH4(+) + H2O + 2 ATP  (intracellular)
   Genes: MetaCyc_GJCI_1450_MONOMER or MetaCyc_GJCI_1607_MONOMER

23. L-alanine:oxaloacetate aminotransferase (MNXR14595_i), EC 2.6.1.12
   pyruvate + L-aspartate(1-) ⇌ L-alanine zwitterion + oxaloacetate  (intracellular)
   Genes: Syncc9902_1263

24. L-Citrulline:L-aspartate ligase (AMP-forming) (MNXR783_i), EC 6.3.4.5
   H(+) + diphosphate(3-) + AMP + (N(omega)-L-arginino)succinate(1-) ⇌ L-citrulline zwitterion + ATP + L-aspartate(1-)  (intracellular)
   Genes: Syncc9902_2308 or MetaCyc_GJCI_2344_MONOMER

25. 2-(Nomega-L-arginino)succinate arginine-lyase (fumarate-forming) (MNXR782_i), EC 4.3.2.1
   L-argininium(1+) + fumarate(2-) ⇌ (N(omega)-L-arginino)succinate(1-)  (intracellular)
   Genes: Syncc9902_0013 or MetaCyc_GJCI_13_MONOMER

Genes: Syncc9902_0004, MetaCyc_GJCI_4_MONOMER, Syncc9902_0469, MetaCyc_GJCI_476_MONOMER, Syncc9902_1667, MetaCyc_GJCI_1683_MONOMER, Syncc9902_0836, Syncc9902_1307, MetaCyc_GJCI_1450_MONOMER, MetaCyc_GJCI_1607_MONOMER, MetaCyc_GJCI_846_MONOMER, MetaCyc_GJCI_1320_MONOMER, Syncc9902_2051, Syncc9902_2261, MetaCyc_GJCI_2297_MONOMER, MetaCyc_GJCI_2085_MONOMER, Syncc9902_1819, MetaCyc_GJCI_1838_MONOMER, Syncc9902_2260, Syncc9902_0840, Syncc9902_2132, MetaCyc_GJCI_2296_MONOMER, MetaCyc_GJCI_877_MONOMER, MetaCyc_GJCI_2167_MONOMER, Syncc9902_0355, Syncc9902_1182, MetaCyc_GJCI_1194_MONOMER, Syncc9902_2308, MetaCyc_GJCI_2344_MONOMER, Syncc9902_0013, MetaCyc_GJCI_13_MONOMER, Syncc9902_1263, MetaCyc_GJCI_1276_MONOMER, Syncc9902_1265, MetaCyc_GJCI_1278_MONOMER, Syncc9902_0172, Syncc9902_0534, MetaCyc_GJCI_174_MONOMER, MetaCyc_GJCI_2049_MONOMER, MetaCyc_GJCI_256_MONOMER